# Cardiolipin Biosynthesis CL(14:0/14:1(9Z)/14:1(9Z)/26:1(11Z)) (SMP0007645, PW008503)

Organism: Saccharomyces cerevisiae
Category: Metabolite Pathway / Metabolic

## Summary
The biosynthesis of cardiolipin (CL) begins in the endoplasmic reticulum. Glycerone phosphate interacts with an NADPH resulting in the release of NADP and glycerol 3-phosphate. Glycerol 3-phosphate reacts with glycerol-3-phosphate O-acyltransferase resulting in the release of 1-acyl-sn-glycerol 3-phosphate (lysophosphatidic acid or LysoPA). The resulting compound reacts with an acyl-CoA via lysophosphatidate acyltransferase, resulting in the release of a phosphatidic acid (PA or 1,2-diacyl-sn-glycerol 3-phosphate). Phosphatidic acid is transported to the mitochondrial outer membrane. Once in, it gets transported into the mitochondrial inner membrane. The phosphatidic acid reacts with cytidine triphosphate through a phosphatidate cytidyltransferase resulting in the release of a CDP-diacylglycerol (CDP-DG). The resulting compound reacts with a glycerol 3-phosphate through a CDP-diacylglycerol-glycerol-3-phosphate 3-phosphatidyltransferase resulting in the release of cytidine monophosphate and phosphatidylglycerophosphate (PGP). PGP reacts with phosphatidylglycerophosphatase GEP4 resulting in the release of phosphatidylglycerol (PG). PG reacts with a CDP-DG through a cardiolipin synthase resulting in the release of CL and cytidine monophosphate. Cardiolipin remodelling begins with the removal of an acyl chain to form 1-monolysocardiolipin (1-MLCL) via the lipase Cld1p. This is followed by the enzyme Taz1p transferring an acyl chain from a phospholipid (e.g. phosphatidylcholine) to reform cardiolipin.

## Proteins
Glycerol-3-phosphate O-acyltransferase 2 (GPT2, P36148); Glycerol-3-phosphate O-acyltransferase 1 (SCT1, P32784); acyl-CoA:lyso-phospholipid acyltransferase (ALE1, Q08548); Probable 1-acyl-sn-glycerol-3-phosphate acyltransferase (SLC1, P33333); Lipase 4 (TGL4, P36165); Lysophosphatidic acid:oleoyl-CoA acyltransferase 1 (LOA1, Q06508); Lipase 5 (TGL5, Q12043); CDP-diacylglycerol--glycerol-3-phosphate 3-phosphatidyltransferase (PGS1, P25578); Phosphatidate cytidylyltransferase, mitochondrial (TAM41, P53230); Phosphatidylglycerophosphatase GEP4, mitochondrial (GEP4, P38812); Protein UPS1, mitochondrial (UPS1, Q05776); Mitochondrial distribution and morphology protein 34 (MDM34, P53083); Phosphatidate cytidylyltransferase (CDS1, P38221); Mitochondrial distribution and morphology protein 35 (MDM35, O60200); Maintenance of mitochondrial morphology protein 1 (MMM1, P41800); Mitochondrial distribution and morphology protein 10 (MDM10, P18409); Mitochondrial distribution and morphology protein 12 (MDM12, Q92328); Cardiolipin synthase (CMP-forming) (CRD1, Q07560); lipase Cldp1 (CENPK1137D_3078, N1P9W4); transacylase Taz1p (CENPK1137D_1833, N1NWI7)

## Metabolites
(2E)-Hexadecenoyl-CoA; 1-MLCL(0:0/14:0/14:1(9Z)/14:1(9Z)); 1-palmitoylglycerol 3-phosphate; 2-MLCL(14:0/14:1(9Z)/14:1(9Z)/0:0); CDP-DG(14:0/14:1(9Z)); CDP-DG(14:1(9Z)/26:1(11Z)); CL(14:0/14:1(9Z)/14:1(9Z)/26:1(11Z)); Coenzyme A; Cytidine monophosphate; Cytidine triphosphate; Glycerol 3-phosphate; Glycerone phosphate; Hydrogen Ion; NADP; NADPH; PA(14:0/14:1(9Z)); PG(16:0/16:0); PGP(16:0/16:0); Palmityl-CoA; Phosphate; Pyrophosphate; Water

## Reactions and transport
1. Hydrogen Ion + Glycerone phosphate + NADPH => NADP + Glycerol 3-phosphate
2. (2E)-Hexadecenoyl-CoA + Glycerol 3-phosphate => Coenzyme A + 1-palmitoylglycerol 3-phosphate; catalyst: Glycerol-3-phosphate O-acyltransferase (GPT2, SCT1)
3. Palmityl-CoA + 1-palmitoylglycerol 3-phosphate => Coenzyme A + PA(14:0/14:1(9Z)); catalyst: oleoyl-CoA: lysophosphatidate acyltransferase (LOA1, ALE1, TGL4, SLC1, TGL5)
4. Transport: PA(14:0/14:1(9Z)) [Mitochondrial Outer Membrane] => PA(14:0/14:1(9Z)) [Inner Membrane]; transporter: Ups1/Mdm35p heterodimer (UPS1, MDM35)
5. Transport: PA(14:0/14:1(9Z)) [Endoplasmic Reticulum] => PA(14:0/14:1(9Z)) [Mitochondrial Outer Membrane]; transporter: ERMES COMPLEX (MMM1, MDM12, MDM10, MDM34)
6. PA(14:0/14:1(9Z)) + Cytidine triphosphate + Hydrogen Ion => CDP-DG(14:0/14:1(9Z)) + Pyrophosphate; catalyst: Phosphatidate cytidylyltransferase (CDS1, TAM41); EC 2.7.7.41
7. CDP-DG(14:0/14:1(9Z)) + Glycerol 3-phosphate => Cytidine monophosphate + PGP(16:0/16:0) + Hydrogen Ion; catalyst: CDP-diacylglycerol--glycerol-3-phosphate 3-phosphatidyltransferase (PGS1); EC 2.7.8.5
8. Water + PGP(16:0/16:0) => PG(16:0/16:0) + Phosphate; catalyst: Phosphatidylglycerophosphatase GEP4, mitochondrial (GEP4); EC 3.1.3.27
9. PG(16:0/16:0) + CDP-DG(14:1(9Z)/26:1(11Z)) => Cytidine monophosphate + CL(14:0/14:1(9Z)/14:1(9Z)/26:1(11Z)) + Hydrogen Ion; catalyst: Cardiolipin synthase (CMP-forming) (CRD1); EC 2.7.8.41
10. CL(14:0/14:1(9Z)/14:1(9Z)/26:1(11Z)) => CL(14:0/14:1(9Z)/14:1(9Z)/26:1(11Z)) (the change is not specified)
11. CL(14:0/14:1(9Z)/14:1(9Z)/26:1(11Z)) => 1-MLCL(0:0/14:0/14:1(9Z)/14:1(9Z)); catalyst: lipase Cldp1 (CENPK1137D_3078)
12. 1-MLCL(0:0/14:0/14:1(9Z)/14:1(9Z)) => 2-MLCL(14:0/14:1(9Z)/14:1(9Z)/0:0)
13. 2-MLCL(14:0/14:1(9Z)/14:1(9Z)/0:0) => 2-MLCL(14:0/14:1(9Z)/14:1(9Z)/0:0) (the change is not specified)
14. 2-MLCL(14:0/14:1(9Z)/14:1(9Z)/0:0) => CL(14:0/14:1(9Z)/14:1(9Z)/26:1(11Z)); catalyst: transacylase Taz1p (CENPK1137D_1833)

## References
PMID 8196651, PMID 7961476, PMID 15210723, PMID 7476212, PMID 8789261, PMID 9169874, PMID 11544256, PMID 8196765, PMID 24374639, PMID 7608137, PMID 1332308, PMID 8972579, PMID 8203164